Reactions with no subsystem in an organism or community that the file does not name (part 323 of 494)
Subsystem of ME_matrix_GlcAer_WT (opencobra/cobratoolbox), a genome-scale metabolic model of an organism or community that the file does not name. It holds 61636 reactions.

- b1588_def_map_cplx + 46 H2O -> Def_mono_inact + Map_mono_inact + 7 ala-L + 3 arg-L + b1588 [mitochondrion] + for + gln-L + 2 glu-L + gly + his-L + 2 ile-L + 6 leu-L + 3 lys-L + 4 met-L + 2 phe-L + pro-L + 7 ser-L + 4 thr-L + val-L. b1588_maturation2, no gene assigned.
- b1591_def_cplx + 31 H2O -> Def_mono_inact + 6 ala-L + arg-L + asn-L + asp-L + b1591 [mitochondrion] + for + 2 gln-L + 2 glu-L + gly + his-L + 2 leu-L + met-L + 3 phe-L + pro-L + 3 ser-L + thr-L + 2 tyr-L + 2 val-L. b1591_maturation2, no gene assigned.
- b1623_m_GroEL.(7)ATP.transGroES + 7 H2O -> Add_GroEL.(7)ADP.transGroES + 7 H+ + 7 Phosphate. b1623_fold_GroEL/ES_2, no gene assigned.
- Add_GroEL.(7)ADP.transGroES -> Add_mono + GroEL.(7)ADP.transGroES. b1623_fold_GroEL/ES_3, no gene assigned.
- b1646_def_map_cplx + 20 H2O -> Def_mono_inact + Map_mono_inact + 5 ala-L + arg-L + b1646 [mitochondrion] + for + gln-L + gly + ile-L + 3 leu-L + lys-L + met-L + phe-L + ser-L + thr-L + 2 val-L. b1646_maturation2, no gene assigned.
- b1652_m_Mg -> Rnt_mono. b1652_fold_spon, no gene assigned.
- b1677_def_map_cplx + 21 H2O -> Def_mono_inact + Map_mono_inact + 3 ala-L + b1677 [mitochondrion] + for + 3 gly + ile-L + 5 leu-L + 2 lys-L + met-L + ser-L + 2 thr-L + 2 val-L. b1677_maturation2, no gene assigned.
- b1701_def_map_cplx + 20 H2O -> Def_mono_inact + Map_mono_inact + arg-L + asn-L + asp-L + b1701 [mitochondrion] + for + glu-L + 2 gly + 2 his-L + 2 leu-L + 2 met-L + phe-L + 3 pro-L + ser-L + thr-L + val-L. b1701_maturation2, no gene assigned.
- b1712_mRNA -> b1712_mRNA_1. b1712_mRNA_CONV, no gene assigned.
- b1712_mRNA_1 + fmet_tRNA_met + H2O + rib_30_ini + rib_50 -> IF1_inact + IF2-GDP + IF3_inact + H+ + Phosphate + rib_ini_b1712_1. tl_ini_b1712_1_rib, no gene assigned.
- b1712_mRNA_1 + 2 fmet_tRNA_met + 2 H2O + 2 rib_30_ini + 2 rib_50 -> 2 IF1_inact + 2 IF2-GDP + 2 IF3_inact + 2 H+ + 2 Phosphate + rib_ini_b1712_2. tl_ini_b1712_2_rib, no gene assigned.
- b1712_mRNA_1 + 5 fmet_tRNA_met + 5 H2O + 5 rib_30_ini + 5 rib_50 -> 5 IF1_inact + 5 IF2-GDP + 5 IF3_inact + 5 H+ + 5 Phosphate + rib_ini_b1712_5. tl_ini_b1712_5_rib, no gene assigned.
- b1715_mRNA -> b1715_mRNA_1. b1715_mRNA_CONV, no gene assigned.
- b1715_mRNA_1 + fmet_tRNA_met + H2O + rib_30_ini + rib_50 -> IF1_inact + IF2-GDP + IF3_inact + H+ + Phosphate + rib_ini_b1715_1. tl_ini_b1715_1_rib, no gene assigned.
- b1718_m_GroEL.(7)ATP.transGroES + 7 H2O -> InfC_GroEL.(7)ADP.transGroES + 7 H+ + 7 Phosphate. b1718_fold_GroEL/ES_2, no gene assigned.
- InfC_GroEL.(7)ADP.transGroES -> GroEL.(7)ADP.transGroES + InfC_mono. b1718_fold_GroEL/ES_3, no gene assigned.
- InfC_mono -> IF3. IF3_FORM, no gene assigned.
- b1748_m_GroEL.(7)ATP.transGroES + 7 H2O -> AstC_GroEL.(7)ADP.transGroES + 7 H+ + 7 Phosphate. b1748_fold_GroEL/ES_2, no gene assigned.
- AstC_GroEL.(7)ADP.transGroES -> AstC_mono + GroEL.(7)ADP.transGroES. b1748_fold_GroEL/ES_3, no gene assigned.
- b1779_m_GroEL.(7)ATP.transGroES + 7 H2O -> GapA_GroEL.(7)ADP.transGroES + 7 H+ + 7 Phosphate. b1779_fold_GroEL/ES_2, no gene assigned.
- GapA_GroEL.(7)ADP.transGroES -> GapA_mono + GroEL.(7)ADP.transGroES. b1779_fold_GroEL/ES_3, no gene assigned.
- b1804_m_Mg -> Rnd_mono. b1804_fold_spon, no gene assigned.
- Rnd_mono -> RNase_Gen. RNase_Gen_FORMb, no gene assigned.
- b1822_m_Zn -> RrmA_mono. b1822_fold_spon, no gene assigned.
- b1901_def_map_cplx + 24 H2O -> Def_mono_inact + Map_mono_inact + 7 ala-L + b1901 [mitochondrion] + for + gln-L + gly + his-L + ile-L + 2 leu-L + 2 lys-L + 3 met-L + phe-L + 2 ser-L + thr-L + val-L. b1901_maturation2, no gene assigned.
- b1920_def_map_cplx + 30 H2O -> Def_mono_inact + Map_mono_inact + 6 ala-L + arg-L + b1920 [mitochondrion] + for + gln-L + 3 gly + his-L + 4 leu-L + 2 lys-L + 4 met-L + phe-L + 2 ser-L + 4 val-L. b1920_maturation2, no gene assigned.
- b2010_def_map_cplx + 22 H2O -> Def_mono_inact + Map_mono_inact + 3 ala-L + 2 arg-L + asn-L + b2010 [mitochondrion] + for + gly + 2 ile-L + 3 leu-L + lys-L + met-L + 3 phe-L + 3 ser-L + val-L. b2010_maturation2, no gene assigned.
- b2022_m_GroEL.(7)ATP.transGroES + 7 H2O -> HisB_GroEL.(7)ADP.transGroES + 7 H+ + 7 Phosphate. b2022_fold_GroEL/ES_2, no gene assigned.
- HisB_GroEL.(7)ADP.transGroES -> GroEL.(7)ADP.transGroES + HisB_mono. b2022_fold_GroEL/ES_3, no gene assigned.
- b2029_m_GroEL.(7)ATP.transGroES + 7 H2O -> Gnd_GroEL.(7)ADP.transGroES + 7 H+ + 7 Phosphate. b2029_fold_GroEL/ES_2, no gene assigned.
- Gnd_GroEL.(7)ADP.transGroES -> Gnd_mono + GroEL.(7)ADP.transGroES. b2029_fold_GroEL/ES_3, no gene assigned.
- b2038_m_GroEL.(7)ATP.transGroES + 7 H2O -> RfbC_GroEL.(7)ADP.transGroES + 7 H+ + 7 Phosphate. b2038_fold_GroEL/ES_2, no gene assigned.
- RfbC_GroEL.(7)ADP.transGroES -> GroEL.(7)ADP.transGroES + RfbC_mono. b2038_fold_GroEL/ES_3, no gene assigned.
- b2091_m_GroEL.(7)ATP.transGroES + 7 H2O -> GatD_GroEL.(7)ADP.transGroES + 7 H+ + 7 Phosphate. b2091_fold_GroEL/ES_2, no gene assigned.
- GatD_GroEL.(7)ADP.transGroES -> GatD_mono + GroEL.(7)ADP.transGroES. b2091_fold_GroEL/ES_3, no gene assigned.
- GatD_mono + NAD+ + Galactitol 1-phosphate -> GatD_galt1p_cplx. GLTPD_GatD_A, no gene assigned.
- GatD_galt1p_cplx -> GatD_tag6p-D_cplx. GLTPD_GatD_B, no gene assigned.
- GatD_tag6p-D_cplx -> H+ + NADH + tag6p-D + GatD_mono_inact. GLTPD_GatD_C, no gene assigned.
- GatD_mono_inact -> GatD_mono + DM_GatD_mono_ProtM_min_slack + DM_GatD_mono_ProtM_max_slack. GatD_DREC, no gene assigned.
- GatD_mono + DM_GatD_mono_ProtM_min_slack + 100000 DM_GatD_mono_ProtM_max_slack ->. DM_GatD_mono, no gene assigned.
- GatD_mono + H+ + NADH + tag6p-D -> GatD_tag6p-D_cplx_R. GLTPD_GatD_E, no gene assigned.
- GatD_tag6p-D_cplx_R -> GatD_galt1p_cplx_R. GLTPD_GatD_F, no gene assigned.
- GatD_galt1p_cplx_R -> NAD+ + Galactitol 1-phosphate + GatD_mono_inact. GLTPD_GatD_G, no gene assigned.
- b2095_m_GroEL.(7)ATP.transGroES + 7 H2O -> GatZ_GroEL.(7)ADP.transGroES + 7 H+ + 7 Phosphate. b2095_fold_GroEL/ES_2, no gene assigned.
- GatZ_GroEL.(7)ADP.transGroES -> GatZ_mono + GroEL.(7)ADP.transGroES. b2095_fold_GroEL/ES_3, no gene assigned.
- GatY_mono + GatZ_mono -> GatZ_GatY_cplx. GatZ_GatY_cplx_FORM, no gene assigned.
- b2096_m_GroEL.(7)ATP.transGroES + 7 H2O -> GatY_GroEL.(7)ADP.transGroES + 7 H+ + 7 Phosphate. b2096_fold_GroEL/ES_2, no gene assigned.
- GatY_GroEL.(7)ADP.transGroES -> GatY_mono + GroEL.(7)ADP.transGroES. b2096_fold_GroEL/ES_3, no gene assigned.
- b2097_m_GroEL.(7)ATP.transGroES + 7 H2O -> FbaB_GroEL.(7)ADP.transGroES + 7 H+ + 7 Phosphate. b2097_fold_GroEL/ES_2, no gene assigned.
- FbaB_GroEL.(7)ADP.transGroES -> FbaB_mono + GroEL.(7)ADP.transGroES. b2097_fold_GroEL/ES_3, no gene assigned.
- b2114_m_Zn -> MetG_mono. b2114_fold_spon, no gene assigned.
- b2131_def_map_cplx + 24 H2O -> Def_mono_inact + Map_mono_inact + 4 ala-L + b2131 [mitochondrion] + for + gln-L + gly + 7 leu-L + lys-L + 2 met-L + 2 pro-L + 2 ser-L + trp-L + 2 val-L. b2131_maturation2, no gene assigned.
- b2132_def_map_cplx + 21 H2O -> Def_mono_inact + Map_mono_inact + 4 ala-L + b2132 [mitochondrion] + cys-L + for + gln-L + gly + ile-L + 4 leu-L + lys-L + met-L + pro-L + 2 ser-L + trp-L + 2 val-L. b2132_maturation2, no gene assigned.
- b2134_def_cplx + 26 H2O -> Def_mono_inact + 5 ala-L + arg-L + b2134 [mitochondrion] + for + gln-L + 4 leu-L + lys-L + 2 met-L + 3 phe-L + 3 pro-L + 2 ser-L + 3 val-L. b2134_maturation2, no gene assigned.
- b2140_m_GroEL.(7)ATP.transGroES + 7 H2O -> DusC_GroEL.(7)ADP.transGroES + 7 H+ + 7 Phosphate. b2140_fold_GroEL/ES_2, no gene assigned.
- DusC_GroEL.(7)ADP.transGroES -> DusC_mono + GroEL.(7)ADP.transGroES. b2140_fold_GroEL/ES_3, no gene assigned.
- DusC_mono -> Dus_gen. Dus_gen_FORMc, no gene assigned.
- Dus_gen + Dus_gen_Prot_min_slack + 100000 Dus_gen_Prot_max_slack ->. DM_Dus_gen, no gene assigned.
- b2149_m_GroEL.(7)ATP.transGroES + 7 H2O -> MglA_GroEL.(7)ADP.transGroES + 7 H+ + 7 Phosphate. b2149_fold_GroEL/ES_2, no gene assigned.
- MglA_GroEL.(7)ADP.transGroES -> GroEL.(7)ADP.transGroES + MglA_mono. b2149_fold_GroEL/ES_3, no gene assigned.
- MglA_mono + MglB_mono + MglC_mono -> MglA_MglB_MglC_cplx. MglA_MglB_MglC_cplx_FORM, no gene assigned.
- b2150_def_map_cplx + 24 H2O -> Def_mono_inact + Map_mono_inact + 6 ala-L + asn-L + b2150 [mitochondrion] + for + gly + his-L + 3 leu-L + 2 lys-L + 3 met-L + phe-L + 2 ser-L + thr-L + 2 val-L. b2150_maturation2, no gene assigned.
- b2153_m_GroEL.(7)ATP.transGroES + 7 H2O -> FolE_GroEL.(7)ADP.transGroES + 7 H+ + 7 Phosphate. b2153_fold_GroEL/ES_2, no gene assigned.
- FolE_GroEL.(7)ADP.transGroES -> FolE_mono + GroEL.(7)ADP.transGroES. b2153_fold_GroEL/ES_3, no gene assigned.
- FolE_mono + GTP C10H12N5O14P3 + H2O -> FolE_gtp_cplx. GTPCI_FolE_A, no gene assigned.
- FolE_gtp_cplx -> FolE_ahdt_cplx. GTPCI_FolE_B, no gene assigned.
- FolE_ahdt_cplx -> for + H+ + ahdt + FolE_mono_inact. GTPCI_FolE_C, no gene assigned.
- FolE_mono_inact -> FolE_mono + DM_FolE_mono_ProtM_min_slack + DM_FolE_mono_ProtM_max_slack. FolE_DREC, no gene assigned.
- FolE_mono + DM_FolE_mono_ProtM_min_slack + 100000 DM_FolE_mono_ProtM_max_slack ->. DM_FolE_mono, no gene assigned.
- FolX_mono + ahdt -> FolX_ahdt_cplx. DHPTPE_FolX_A, no gene assigned.
- FolX_ahdt_cplx -> FolX_dhmptp_cplx. DHPTPE_FolX_B, no gene assigned.
- FolX_dhmptp_cplx -> dhmptp + FolX_mono_inact. DHPTPE_FolX_C, no gene assigned.
- FolX_mono_inact -> FolX_mono + DM_FolX_mono_ProtM_min_slack + DM_FolX_mono_ProtM_max_slack. FolX_DREC, no gene assigned.
- FolX_mono + DM_FolX_mono_ProtM_min_slack + 100000 DM_FolX_mono_ProtM_max_slack ->. DM_FolX_mono, no gene assigned.
- FolX_mono + dhmptp -> FolX_dhmptp_cplx_R. DHPTPE_FolX_E, no gene assigned.
- FolX_dhmptp_cplx_R -> FolX_ahdt_cplx_R. DHPTPE_FolX_F, no gene assigned.
- FolX_ahdt_cplx_R -> ahdt + FolX_mono_inact. DHPTPE_FolX_G, no gene assigned.
- b2155_m_GroEL.(7)ATP.transGroES + 7 H2O -> CirA_GroEL.(7)ADP.transGroES + 7 H+ + 7 Phosphate. b2155_fold_GroEL/ES_2, no gene assigned.
- CirA_GroEL.(7)ADP.transGroES -> CirA_mono + GroEL.(7)ADP.transGroES. b2155_fold_GroEL/ES_3, no gene assigned.
- CirA_mono + ExbB_mono + ExbD_mono + TonB_mono -> CirA_TonB_ExbD_ExbB_cplx. CirA_TonB_ExbD_ExbB_cplx_FORM, no gene assigned.
- b2155_def_map_cplx + 26 H2O -> Def_mono_inact + Map_mono_inact + 3 ala-L + 2 arg-L + asn-L + b2155 [mitochondrion] + 2 cys-L + for + gly + ile-L + 4 leu-L + met-L + 2 phe-L + 2 pro-L + 2 ser-L + trp-L + 3 val-L. b2155_maturation2, no gene assigned.
- b2194_def_map_cplx + 19 H2O -> Def_mono_inact + Map_mono_inact + 2 ala-L + arg-L + b2194 [mitochondrion] + for + 2 gly + ile-L + 5 leu-L + 3 met-L + phe-L + 2 ser-L + val-L. b2194_maturation2, no gene assigned.
- b2195_def_map_cplx + 18 H2O -> Def_mono_inact + Map_mono_inact + 2 ala-L + arg-L + b2195 [mitochondrion] + for + 4 ile-L + 4 leu-L + 2 lys-L + met-L + phe-L + pro-L + val-L. b2195_maturation2, no gene assigned.
- b2203_def_map_cplx + 28 H2O -> Def_mono_inact + Map_mono_inact + 5 ala-L + asp-L + b2203 [mitochondrion] + cys-L + for + gln-L + gly + his-L + 4 leu-L + 3 lys-L + 2 met-L + 2 ser-L + thr-L + 2 trp-L + 3 val-L. b2203_maturation2, no gene assigned.
- b2206_def_map_cplx + 32 H2O -> Def_mono_inact + Map_mono_inact + 11 ala-L + 3 arg-L + asn-L + b2206 [mitochondrion] + for + 2 gly + 2 leu-L + 2 lys-L + 2 met-L + phe-L + pro-L + 3 ser-L + 3 val-L. b2206_maturation2, no gene assigned.
- b2215_m_GroEL.(7)ATP.transGroES + 7 H2O -> OmpC_GroEL.(7)ADP.transGroES + 7 H+ + 7 Phosphate. b2215_fold_GroEL/ES_2, no gene assigned.
- OmpC_GroEL.(7)ADP.transGroES -> GroEL.(7)ADP.transGroES + OmpC_mono. b2215_fold_GroEL/ES_3, no gene assigned.
- b2215_def_map_cplx + 22 H2O -> Def_mono_inact + Map_mono_inact + 5 ala-L + asn-L + b2215 [mitochondrion] + for + gly + 5 leu-L + 2 lys-L + met-L + pro-L + ser-L + 4 val-L. b2215_maturation2, no gene assigned.
- b2239_def_map_cplx + 26 H2O -> Def_mono_inact + Map_mono_inact + 3 ala-L + asn-L + b2239 [mitochondrion] + for + gly + 2 ile-L + 3 leu-L + 2 lys-L + 6 met-L + 4 ser-L + 2 thr-L + val-L. b2239_maturation2, no gene assigned.
- b2242_m_GroEL.(7)ATP.transGroES + 7 H2O -> GlpB_GroEL.(7)ADP.transGroES + 7 H+ + 7 Phosphate. b2242_fold_GroEL/ES_2, no gene assigned.
- GlpB_GroEL.(7)ADP.transGroES -> GlpB_mono + GroEL.(7)ADP.transGroES. b2242_fold_GroEL/ES_3, no gene assigned.
- GlpA_mono + GlpB_mono + GlpC_mono -> GlpA_GlpB_GlpC_cplx. GlpA_GlpB_GlpC_cplx_FORM, no gene assigned.
- b2268_m_Zn -> ElaC_mono. b2268_fold_spon, no gene assigned.
- 2 ElaC_mono <-> RNase_BN_dim. RNase_BN_DIM, no gene assigned.
- RNase_BN_dim -> RNase_Gen. RNase_Gen_FORMe, no gene assigned.
- b2284_m_GroEL.(7)ATP.transGroES + 7 H2O -> NuoF_GroEL.(7)ADP.transGroES + 7 H+ + 7 Phosphate. b2284_fold_GroEL/ES_2, no gene assigned.
- NuoF_GroEL.(7)ADP.transGroES -> GroEL.(7)ADP.transGroES + NuoF_mono. b2284_fold_GroEL/ES_3, no gene assigned.
- NuoA_mono + NuoB_mono + NuoC_mono + NuoE_mono + NuoF_mono + NuoG_mono + NuoH_mono + NuoI_mono + NuoJ_mono + NuoK_mono + NuoL_mono + NuoM_mono + NuoN_mono -> NuoN_NuoM_NuoL_NuoK_NuoJ_NuoI_NuoH_NuoG_NuoF_NuoE_NuoC_NuoB_NuoA_cplx. NuoN_NuoM_NuoL_NuoK_NuoJ_NuoI_NuoH_NuoG_NuoF_NuoE_NuoC_NuoB_NuoA_cplx_FORM, no gene assigned.
- NuoN_NuoM_NuoL_NuoK_NuoJ_NuoI_NuoH_NuoG_NuoF_NuoE_NuoC_NuoB_NuoA_cplx + DM_NuoN_NuoM_NuoL_NuoK_NuoJ_NuoI_NuoH_NuoG_NuoF_NuoE_NuoC_NuoB_NuoA_cplx_ProtM_min_slack + 100000 DM_NuoN_NuoM_NuoL_NuoK_NuoJ_NuoI_NuoH_NuoG_NuoF_NuoE_NuoC_NuoB_NuoA_cplx_ProtM_max_slack ->. DM_NuoN_NuoM_NuoL_NuoK_NuoJ_NuoI_NuoH_NuoG_NuoF_NuoE_NuoC_NuoB_NuoA_cplx, no gene assigned.
- b2285_m_GroEL.(7)ATP.transGroES + 7 H2O -> NuoE_GroEL.(7)ADP.transGroES + 7 H+ + 7 Phosphate. b2285_fold_GroEL/ES_2, no gene assigned.
- NuoE_GroEL.(7)ADP.transGroES -> GroEL.(7)ADP.transGroES + NuoE_mono. b2285_fold_GroEL/ES_3, no gene assigned.
- b2286_m_GroEL.(7)ATP.transGroES + 7 H2O -> NuoC_GroEL.(7)ADP.transGroES + 7 H+ + 7 Phosphate. b2286_fold_GroEL/ES_2, no gene assigned.
- NuoC_GroEL.(7)ADP.transGroES -> GroEL.(7)ADP.transGroES + NuoC_mono. b2286_fold_GroEL/ES_3, no gene assigned.
- b2296_m_GroEL.(7)ATP.transGroES + 7 H2O -> AckA_GroEL.(7)ADP.transGroES + 7 H+ + 7 Phosphate. b2296_fold_GroEL/ES_2, no gene assigned.
- AckA_GroEL.(7)ADP.transGroES -> AckA_mono + GroEL.(7)ADP.transGroES. b2296_fold_GroEL/ES_3, no gene assigned.
- b2309_def_map_cplx + 23 H2O -> Def_mono_inact + Map_mono_inact + 5 ala-L + b2309 [mitochondrion] + for + 5 leu-L + 2 lys-L + met-L + 2 phe-L + 4 ser-L + thr-L + 2 val-L. b2309_maturation2, no gene assigned.
- b2310_def_map_cplx + 23 H2O -> Def_mono_inact + Map_mono_inact + 4 ala-L + b2310 [mitochondrion] + for + gly + ile-L + 5 leu-L + 2 lys-L + met-L + 5 ser-L + thr-L + tyr-L + val-L. b2310_maturation2, no gene assigned.
- b2314_def_map_cplx + 11 H2O -> Def_mono_inact + Map_mono_inact + ala-L + arg-L + asn-L + b2314 [mitochondrion] + for + gln-L + leu-L + lys-L + met-L + phe-L + ser-L + val-L. b2314_maturation2, no gene assigned.
- b2323_m_GroEL.(7)ATP.transGroES + 7 H2O -> FabB_GroEL.(7)ADP.transGroES + 7 H+ + 7 Phosphate. b2323_fold_GroEL/ES_2, no gene assigned.
- FabB_GroEL.(7)ADP.transGroES -> FabB_mono + GroEL.(7)ADP.transGroES. b2323_fold_GroEL/ES_3, no gene assigned.
- b2328_def_map_cplx + 20 H2O -> Def_mono_inact + Map_mono_inact + 6 ala-L + asn-L + b2328 [mitochondrion] + for + ile-L + 5 leu-L + lys-L + met-L + 3 ser-L + thr-L. b2328_maturation2, no gene assigned.
- b2400_m_Zn -> GltX_mono. b2400_fold_spon, no gene assigned.
- b2417_m_GroEL.(7)ATP.transGroES + 7 H2O -> Crr_GroEL.(7)ADP.transGroES + 7 H+ + 7 Phosphate. b2417_fold_GroEL/ES_2, no gene assigned.
- Crr_GroEL.(7)ADP.transGroES -> Crr_mono + GroEL.(7)ADP.transGroES. b2417_fold_GroEL/ES_3, no gene assigned.
- Crr_mono + PtsG_mono + PtsH_mono + PtsI_mono -> Crr_PtsG_PtsH_PtsI_cplx. Crr_PtsG_PtsH_PtsI_cplx_FORM, no gene assigned.
- Crr_mono + MalX_mono + PtsH_mono + PtsI_mono -> Crr_MalX_PtsH_PtsI_cplx. Crr_MalX_PtsH_PtsI_cplx_FORM, no gene assigned.
- Crr_mono + MurP_mono + PtsH_mono + PtsI_mono -> Crr_MurP_PtsH_PtsI_cplx. Crr_MurP_PtsH_PtsI_cplx_FORM, no gene assigned.
- Crr_mono + PtsH_mono + PtsI_mono + TreB_mono -> Crr_PtsH_PtsI_TreB_cplx. Crr_PtsH_PtsI_TreB_cplx_FORM, no gene assigned.
- b2425_def_map_cplx + 26 H2O -> Def_mono_inact + Map_mono_inact + 5 ala-L + 2 asn-L + b2425 [mitochondrion] + for + gln-L + gly + his-L + 7 leu-L + 2 lys-L + met-L + 2 ser-L + 3 val-L. b2425_maturation2, no gene assigned.
- b2430_def_cplx + 20 H2O -> Def_mono_inact + 2 ala-L + arg-L + b2430 [mitochondrion] + cys-L + for + 4 leu-L + lys-L + 2 met-L + 4 ser-L + thr-L + tyr-L + 2 val-L. b2430_maturation2, no gene assigned.
- b2435_m_GroEL.(7)ATP.transGroES + 7 H2O -> AmiA_GroEL.(7)ADP.transGroES + 7 H+ + 7 Phosphate. b2435_fold_GroEL/ES_2, no gene assigned.
- AmiA_GroEL.(7)ADP.transGroES -> AmiA_mono + GroEL.(7)ADP.transGroES. b2435_fold_GroEL/ES_3, no gene assigned.
- b2435_def_map_cplx + 35 H2O -> Def_mono_inact + Map_mono_inact + 5 ala-L + 2 arg-L + b2435 [mitochondrion] + for + 2 gln-L + 2 gly + ile-L + 6 leu-L + 3 lys-L + 2 met-L + phe-L + pro-L + 4 ser-L + 4 thr-L + val-L. b2435_maturation2, no gene assigned.
- b2438_def_map_cplx + 17 H2O -> Def_mono_inact + Map_mono_inact + 3 ala-L + asn-L + asp-L + b2438 [mitochondrion] + for + glu-L + 2 gly + ile-L + 3 leu-L + 2 met-L + 2 val-L. b2438_maturation2, no gene assigned.
- b2441_m_GroEL.(7)ATP.transGroES + 7 H2O -> EutB_GroEL.(7)ADP.transGroES + 7 H+ + 7 Phosphate. b2441_fold_GroEL/ES_2, no gene assigned.
- EutB_GroEL.(7)ADP.transGroES -> EutB_mono + GroEL.(7)ADP.transGroES. b2441_fold_GroEL/ES_3, no gene assigned.
- EutB_mono + EutC_mono -> EutC_EutB_cplx. EutC_EutB_cplx_FORM, no gene assigned.
- b2457_def_map_cplx + 26 H2O -> Def_mono_inact + Map_mono_inact + 5 ala-L + arg-L + asp-L + b2457 [mitochondrion] + for + 3 glu-L + 2 gly + 2 ile-L + 3 leu-L + lys-L + 3 met-L + ser-L + thr-L + 2 val-L. b2457_maturation2, no gene assigned.
- b2477_def_map_cplx + 25 H2O -> Def_mono_inact + Map_mono_inact + 5 ala-L + arg-L + b2477 [mitochondrion] + for + gln-L + gly + 5 leu-L + 2 lys-L + met-L + 3 ser-L + tyr-L + 4 val-L. b2477_maturation2, no gene assigned.
- b2478_m_GroEL.(7)ATP.transGroES + 7 H2O -> DapA_GroEL.(7)ADP.transGroES + 7 H+ + 7 Phosphate. b2478_fold_GroEL/ES_2, no gene assigned.
- DapA_GroEL.(7)ADP.transGroES -> DapA_mono + GroEL.(7)ADP.transGroES. b2478_fold_GroEL/ES_3, no gene assigned.
- b2479_mRNA -> b2479_mRNA_1. b2479_mRNA_CONV, no gene assigned.
- b2514_m_Mg -> HisS_mono. b2514_fold_spon, no gene assigned.
- b2530_m_GroEL.(7)ATP.transGroES + 7 H2O -> IscS_GroEL.(7)ADP.transGroES + 7 H+ + 7 Phosphate. b2530_fold_GroEL/ES_2, no gene assigned.
- IscS_GroEL.(7)ADP.transGroES -> GroEL.(7)ADP.transGroES + IscS_mono. b2530_fold_GroEL/ES_3, no gene assigned.
- b2533_m_GroEL.(7)ATP.transGroES + 7 H2O -> SuhB_GroEL.(7)ADP.transGroES + 7 H+ + 7 Phosphate. b2533_fold_GroEL/ES_2, no gene assigned.
- SuhB_GroEL.(7)ADP.transGroES -> GroEL.(7)ADP.transGroES + SuhB_mono. b2533_fold_GroEL/ES_3, no gene assigned.
- SuhB_mono + H2O + mi1p-D -> SuhB_mi1p-D_cplx. MI1PP_SuhB_A, no gene assigned.
- SuhB_mi1p-D_cplx -> SuhB_inost_cplx. MI1PP_SuhB_B, no gene assigned.
- SuhB_inost_cplx -> Phosphate + Myo-Inositol + SuhB_mono_inact. MI1PP_SuhB_C, no gene assigned.
- SuhB_mono_inact -> SuhB_mono + DM_SuhB_mono_ProtM_min_slack + DM_SuhB_mono_ProtM_max_slack. SuhB_DREC, no gene assigned.
- SuhB_mono + DM_SuhB_mono_ProtM_min_slack + 100000 DM_SuhB_mono_ProtM_max_slack ->. DM_SuhB_mono, no gene assigned.
- b2551_m_GroEL.(7)ATP.transGroES + 7 H2O -> GlyA_GroEL.(7)ADP.transGroES + 7 H+ + 7 Phosphate. b2551_fold_GroEL/ES_2, no gene assigned.
- GlyA_GroEL.(7)ADP.transGroES -> GlyA_mono + GroEL.(7)ADP.transGroES. b2551_fold_GroEL/ES_3, no gene assigned.
- b2557_m_GroEL.(7)ATP.transGroES + 7 H2O -> PurL_GroEL.(7)ADP.transGroES + 7 H+ + 7 Phosphate. b2557_fold_GroEL/ES_2, no gene assigned.
- PurL_GroEL.(7)ADP.transGroES -> GroEL.(7)ADP.transGroES + PurL_mono. b2557_fold_GroEL/ES_3, no gene assigned.
- b2559_m_Zn -> TadA_mono. b2559_fold_spon, no gene assigned.
- b2567_m_Mg -> Rnc_mono. b2567_fold_spon, no gene assigned.
- b2571_def_map_cplx + 24 H2O -> Def_mono_inact + Map_mono_inact + 4 ala-L + asn-L + b2571 [mitochondrion] + for + gln-L + gly + 4 leu-L + lys-L + 2 met-L + 2 phe-L + 4 ser-L + thr-L + trp-L + val-L. b2571_maturation2, no gene assigned.
- b2594_m_Mg -> RluD_mono. b2594_fold_spon, no gene assigned.
- b2599_m_GroEL.(7)ATP.transGroES + 7 H2O -> PheA_GroEL.(7)ADP.transGroES + 7 H+ + 7 Phosphate. b2599_fold_GroEL/ES_2, no gene assigned.
- PheA_GroEL.(7)ADP.transGroES -> GroEL.(7)ADP.transGroES + PheA_mono. b2599_fold_GroEL/ES_3, no gene assigned.
- b2607_m_GroEL.(7)ATP.transGroES + 7 H2O -> TrmD_GroEL.(7)ADP.transGroES + 7 H+ + 7 Phosphate. b2607_fold_GroEL/ES_2, no gene assigned.
- TrmD_GroEL.(7)ADP.transGroES -> GroEL.(7)ADP.transGroES + TrmD_mono. b2607_fold_GroEL/ES_3, no gene assigned.
- b2608_m_GroEL.(7)ATP.transGroES + 7 H2O -> RimM_GroEL.(7)ADP.transGroES + 7 H+ + 7 Phosphate. b2608_fold_GroEL/ES_2, no gene assigned.
- RimM_GroEL.(7)ADP.transGroES -> GroEL.(7)ADP.transGroES + RimM_mono. b2608_fold_GroEL/ES_3, no gene assigned.
- b2614_m_GroEL.(7)ATP.transGroES + 7 H2O -> GrpE_GroEL.(7)ADP.transGroES + 7 H+ + 7 Phosphate. b2614_fold_GroEL/ES_2, no gene assigned.
- GrpE_GroEL.(7)ADP.transGroES -> GroEL.(7)ADP.transGroES + GrpE_mono. b2614_fold_GroEL/ES_3, no gene assigned.
- b2679_def_map_cplx + 22 H2O -> Def_mono_inact + Map_mono_inact + 4 ala-L + arg-L + b2679 [mitochondrion] + for + gln-L + his-L + ile-L + 2 leu-L + met-L + 3 phe-L + 2 ser-L + 4 thr-L + val-L. b2679_maturation2, no gene assigned.
- b2687_m_GroEL.(7)ATP.transGroES + 7 H2O -> LuxS_GroEL.(7)ADP.transGroES + 7 H+ + 7 Phosphate. b2687_fold_GroEL/ES_2, no gene assigned.
- LuxS_GroEL.(7)ADP.transGroES -> GroEL.(7)ADP.transGroES + LuxS_mono. b2687_fold_GroEL/ES_3, no gene assigned.
- b2697_m_Zn -> AlaS_mono. b2697_fold_spon, no gene assigned.
- b2701_def_map_cplx + 19 H2O -> Def_mono_inact + Map_mono_inact + 2 ala-L + 2 arg-L + b2701 [mitochondrion] + for + 5 leu-L + lys-L + met-L + 2 phe-L + pro-L + thr-L + tyr-L + 2 val-L. b2701_maturation2, no gene assigned.
- b2708_def_map_cplx + 15 H2O -> Def_mono_inact + Map_mono_inact + 2 ala-L + arg-L + asn-L + b2708 [mitochondrion] + for + gln-L + glu-L + gly + 3 leu-L + 2 met-L + ser-L + thr-L. b2708_maturation2, no gene assigned.
- b2742_def_map_cplx + 26 H2O -> Def_mono_inact + Map_mono_inact + 4 ala-L + 2 arg-L + b2742 [mitochondrion] + for + 2 gly + ile-L + 4 leu-L + lys-L + met-L + phe-L + pro-L + 4 ser-L + thr-L + trp-L + 2 val-L. b2742_maturation2, no gene assigned.
- b2779_m_Mg -> Eno_mono. b2779_fold_spon, no gene assigned.
- b2782_mRNA -> b2782_mRNA_1. b2782_mRNA_CONV, no gene assigned.
- b2782_mRNA_1 + fmet_tRNA_met + H2O + rib_30_ini + rib_50 -> IF1_inact + IF2-GDP + IF3_inact + H+ + Phosphate + rib_ini_b2782_1. tl_ini_b2782_1_rib, no gene assigned.
- b2782_mRNA_1 + 3 fmet_tRNA_met + 3 H2O + 3 rib_30_ini + 3 rib_50 -> 3 IF1_inact + 3 IF2-GDP + 3 IF3_inact + 3 H+ + 3 Phosphate + rib_ini_b2782_3. tl_ini_b2782_3_rib, no gene assigned.
- b2782_mRNA_1 + 6 fmet_tRNA_met + 6 H2O + 6 rib_30_ini + 6 rib_50 -> 6 IF1_inact + 6 IF2-GDP + 6 IF3_inact + 6 H+ + 6 Phosphate + rib_ini_b2782_6. tl_ini_b2782_6_rib, no gene assigned.
- b2782_v1_mRNA -> b2782_mRNA_1. b2782_v1_mRNA_CONV, no gene assigned.
- b2783_mRNA -> b2783_mRNA_1. b2783_mRNA_CONV, no gene assigned.
- b2783_mRNA_1 + fmet_tRNA_met + H2O + rib_30_ini + rib_50 -> IF1_inact + IF2-GDP + IF3_inact + H+ + Phosphate + rib_ini_b2783_1. tl_ini_b2783_1_rib, no gene assigned.
- b2783_mRNA_1 + 2 fmet_tRNA_met + 2 H2O + 2 rib_30_ini + 2 rib_50 -> 2 IF1_inact + 2 IF2-GDP + 2 IF3_inact + 2 H+ + 2 Phosphate + rib_ini_b2783_2. tl_ini_b2783_2_rib, no gene assigned.
- b2783_mRNA_1 + 4 fmet_tRNA_met + 4 H2O + 4 rib_30_ini + 4 rib_50 -> 4 IF1_inact + 4 IF2-GDP + 4 IF3_inact + 4 H+ + 4 Phosphate + rib_ini_b2783_4. tl_ini_b2783_4_rib, no gene assigned.
- b2783_v1_mRNA -> b2783_mRNA_1. b2783_v1_mRNA_CONV, no gene assigned.
- b2805_m_GroEL.(7)ATP.transGroES + 7 H2O -> FucR_GroEL.(7)ADP.transGroES + 7 H+ + 7 Phosphate. b2805_fold_GroEL/ES_2, no gene assigned.
- FucR_GroEL.(7)ADP.transGroES -> FucR_mono + GroEL.(7)ADP.transGroES. b2805_fold_GroEL/ES_3, no gene assigned.
- b2813_def_map_cplx + 21 H2O -> Def_mono_inact + Map_mono_inact + 3 ala-L + arg-L + b2813 [mitochondrion] + for + 2 gly + 3 leu-L + 2 lys-L + 3 met-L + thr-L + trp-L + tyr-L + 3 val-L. b2813_maturation2, no gene assigned.
- b2817_def_map_cplx + 32 H2O -> Def_mono_inact + Map_mono_inact + 4 ala-L + 3 arg-L + asn-L + b2817 [mitochondrion] + for + 2 gln-L + 3 gly + ile-L + 5 leu-L + 2 met-L + 6 ser-L + thr-L + trp-L + 2 val-L. b2817_maturation2, no gene assigned.
- b2893_def_map_cplx + 21 H2O -> Def_mono_inact + Map_mono_inact + 4 ala-L + b2893 [mitochondrion] + for + gln-L + 2 gly + 3 leu-L + 2 lys-L + 2 met-L + 4 phe-L + ser-L + thr-L. b2893_maturation2, no gene assigned.
- b2913_m_GroEL.(7)ATP.transGroES + 7 H2O -> SerA_GroEL.(7)ADP.transGroES + 7 H+ + 7 Phosphate. b2913_fold_GroEL/ES_2, no gene assigned.
- SerA_GroEL.(7)ADP.transGroES -> GroEL.(7)ADP.transGroES + SerA_mono. b2913_fold_GroEL/ES_3, no gene assigned.
- b2925_m_GroEL.(7)ATP.transGroES + 7 H2O -> FbaA_GroEL.(7)ADP.transGroES + 7 H+ + 7 Phosphate. b2925_fold_GroEL/ES_2, no gene assigned.
- FbaA_GroEL.(7)ADP.transGroES -> FbaA_mono + GroEL.(7)ADP.transGroES. b2925_fold_GroEL/ES_3, no gene assigned.
- b2926_m_GroEL.(7)ATP.transGroES + 7 H2O -> Pgk_GroEL.(7)ADP.transGroES + 7 H+ + 7 Phosphate. b2926_fold_GroEL/ES_2, no gene assigned.
- Pgk_GroEL.(7)ADP.transGroES -> GroEL.(7)ADP.transGroES + Pgk_mono. b2926_fold_GroEL/ES_3, no gene assigned.
- b2942_m_GroEL.(7)ATP.transGroES + 7 H2O -> MetK_GroEL.(7)ADP.transGroES + 7 H+ + 7 Phosphate. b2942_fold_GroEL/ES_2, no gene assigned.
- MetK_GroEL.(7)ADP.transGroES -> GroEL.(7)ADP.transGroES + MetK_mono. b2942_fold_GroEL/ES_3, no gene assigned.
- b2957_def_map_cplx + 23 H2O -> Def_mono_inact + Map_mono_inact + 6 ala-L + b2957 [mitochondrion] + for + glu-L + 2 gly + 3 leu-L + 2 lys-L + 2 met-L + 3 phe-L + ser-L + thr-L + val-L. b2957_maturation2, no gene assigned.
- b2960_m_GroEL.(7)ATP.transGroES + 7 H2O -> YggH_GroEL.(7)ADP.transGroES + 7 H+ + 7 Phosphate. b2960_fold_GroEL/ES_2, no gene assigned.
- YggH_GroEL.(7)ADP.transGroES -> GroEL.(7)ADP.transGroES + YggH_mono. b2960_fold_GroEL/ES_3, no gene assigned.
- YggH_mono + YggH_mono_Prot_min_slack + 100000 YggH_mono_Prot_max_slack ->. DM_YggH_mono, no gene assigned.
- b2963_def_map_cplx + 17 H2O -> Def_mono_inact + Map_mono_inact + 3 ala-L + b2963 [mitochondrion] + for + 2 ile-L + 5 leu-L + 2 lys-L + met-L + pro-L + ser-L + tyr-L. b2963_maturation2, no gene assigned.
- b2996_def_map_cplx + 28 H2O -> Def_mono_inact + Map_mono_inact + 6 ala-L + 2 arg-L + 2 asn-L + b2996 [mitochondrion] + cys-L + for + 2 gly + his-L + ile-L + 3 leu-L + lys-L + met-L + phe-L + pro-L + 3 ser-L + thr-L + val-L. b2996_maturation2, no gene assigned.
- b2997_def_cplx + 38 H2O -> Def_mono_inact + 7 ala-L + 2 arg-L + 2 asn-L + 2 asp-L + b2997 [mitochondrion] + cys-L + for + 3 gly + 2 his-L + 2 ile-L + 4 leu-L + 2 lys-L + 3 met-L + phe-L + 3 ser-L + 3 thr-L. b2997_maturation2, no gene assigned.
- b3073_def_map_cplx + 41 H2O -> Def_mono_inact + Map_mono_inact + 5 ala-L + 3 arg-L + 2 asn-L + asp-L + b3073 [mitochondrion] + cys-L + for + 5 glu-L + 3 his-L + 3 ile-L + 6 leu-L + lys-L + 2 met-L + 3 pro-L + 4 ser-L + thr-L. b3073_maturation2, no gene assigned.
- b3092_m_GroEL.(7)ATP.transGroES + 7 H2O -> UxaC_GroEL.(7)ADP.transGroES + 7 H+ + 7 Phosphate. b3092_fold_GroEL/ES_2, no gene assigned.
- UxaC_GroEL.(7)ADP.transGroES -> GroEL.(7)ADP.transGroES + UxaC_mono. b3092_fold_GroEL/ES_3, no gene assigned.
- UxaC_mono + D-Glucuronate -> UxaC_glcur_cplx. GUI1_UxaC_A, no gene assigned.
- UxaC_glcur_cplx -> UxaC_fruur_cplx. GUI1_UxaC_B, no gene assigned.
- UxaC_fruur_cplx -> fruur + UxaC_mono_inact. GUI1_UxaC_C, no gene assigned.
- UxaC_mono_inact -> UxaC_mono + DM_UxaC_mono_ProtM_min_slack + DM_UxaC_mono_ProtM_max_slack. UxaC_DREC, no gene assigned.
- UxaC_mono + DM_UxaC_mono_ProtM_min_slack + 100000 DM_UxaC_mono_ProtM_max_slack ->. DM_UxaC_mono, no gene assigned.
- UxaC_mono + galur -> UxaC_galur_cplx. GUI2_UxaC_A, no gene assigned.
- UxaC_galur_cplx -> UxaC_tagur_cplx. GUI2_UxaC_B, no gene assigned.
- UxaC_tagur_cplx -> tagur + UxaC_mono_inact. GUI2_UxaC_C, no gene assigned.
- UxaC_mono + tagur -> UxaC_tagur_cplx_R. GUI2_UxaC_E, no gene assigned.
- UxaC_tagur_cplx_R -> UxaC_galur_cplx_R. GUI2_UxaC_F, no gene assigned.
- UxaC_galur_cplx_R -> galur + UxaC_mono_inact. GUI2_UxaC_G, no gene assigned.
- UxaB_mono + H+ + NADH + tagur -> UxaB_tagur_cplx_R. TAGURr_UxaB_E, no gene assigned.
- UxaB_tagur_cplx_R -> UxaB_altrn_cplx_R. TAGURr_UxaB_F, no gene assigned.
- UxaB_altrn_cplx_R -> NAD+ + altrn + UxaB_mono_inact. TAGURr_UxaB_G, no gene assigned.
- UxaB_mono_inact -> UxaB_mono + DM_UxaB_mono_ProtM_min_slack + DM_UxaB_mono_ProtM_max_slack. UxaB_DREC, no gene assigned.
- UxaB_mono + DM_UxaB_mono_ProtM_min_slack + 100000 DM_UxaB_mono_ProtM_max_slack ->. DM_UxaB_mono, no gene assigned.
- UxaB_mono + NAD+ + altrn -> UxaB_altrn_cplx. TAGURr_UxaB_A, no gene assigned.
- UxaB_altrn_cplx -> UxaB_tagur_cplx. TAGURr_UxaB_B, no gene assigned.
- UxaB_tagur_cplx -> H+ + NADH + tagur + UxaB_mono_inact. TAGURr_UxaB_C, no gene assigned.
- UxaA_mono + altrn -> UxaA_altrn_cplx. ALTRH_UxaA_A, no gene assigned.
- UxaA_altrn_cplx -> UxaA_2ddglcn_cplx. ALTRH_UxaA_B, no gene assigned.
- UxaA_2ddglcn_cplx -> H2O + 2ddglcn + UxaA_mono_inact. ALTRH_UxaA_C, no gene assigned.
- KdgK_mono + ATP C10H12N5O13P3 + 2ddglcn -> KdgK_2ddglcn_cplx. DDGLK_KdgK_A, no gene assigned.
- KdgK_2ddglcn_cplx -> KdgK_2ddg6p_cplx. DDGLK_KdgK_B, no gene assigned.
- KdgK_2ddg6p_cplx -> ADP C10H12N5O10P2 + H+ + 2ddg6p + KdgK_mono_inact. DDGLK_KdgK_C, no gene assigned.
- KdgK_mono_inact -> KdgK_mono + DM_KdgK_mono_ProtM_min_slack + DM_KdgK_mono_ProtM_max_slack. KdgK_DREC, no gene assigned.
- KdgK_mono + DM_KdgK_mono_ProtM_min_slack + 100000 DM_KdgK_mono_ProtM_max_slack ->. DM_KdgK_mono, no gene assigned.
- UxaA_mono_inact -> UxaA_mono + DM_UxaA_mono_ProtM_min_slack + DM_UxaA_mono_ProtM_max_slack. UxaA_DREC, no gene assigned.
- UxaA_mono + DM_UxaA_mono_ProtM_min_slack + 100000 DM_UxaA_mono_ProtM_max_slack ->. DM_UxaA_mono, no gene assigned.
- UxaC_mono + fruur -> UxaC_fruur_cplx_R. GUI1_UxaC_E, no gene assigned.
- UxaC_fruur_cplx_R -> UxaC_glcur_cplx_R. GUI1_UxaC_F, no gene assigned.
- UxaC_glcur_cplx_R -> D-Glucuronate + UxaC_mono_inact. GUI1_UxaC_G, no gene assigned.
- UxuB_mono + H+ + NADH + fruur -> UxuB_fruur_cplx_R. MANAO_UxuB_E, no gene assigned.
- UxuB_fruur_cplx_R -> UxuB_mana_cplx_R. MANAO_UxuB_F, no gene assigned.
- UxuB_mana_cplx_R -> NAD+ + mana + UxuB_mono_inact. MANAO_UxuB_G, no gene assigned.
- UxuB_mono_inact -> UxuB_mono + DM_UxuB_mono_ProtM_min_slack + DM_UxuB_mono_ProtM_max_slack. UxuB_DREC, no gene assigned.
- UxuB_mono + DM_UxuB_mono_ProtM_min_slack + 100000 DM_UxuB_mono_ProtM_max_slack ->. DM_UxuB_mono, no gene assigned.
- UxuB_mono + NAD+ + mana -> UxuB_mana_cplx. MANAO_UxuB_A, no gene assigned.
- UxuB_mana_cplx -> UxuB_fruur_cplx. MANAO_UxuB_B, no gene assigned.
- UxuB_fruur_cplx -> H+ + NADH + fruur + UxuB_mono_inact. MANAO_UxuB_C, no gene assigned.
- UxuA_mono + mana -> UxuA_mana_cplx. MNNH_UxuA_A, no gene assigned.
- UxuA_mana_cplx -> UxuA_2ddglcn_cplx. MNNH_UxuA_B, no gene assigned.
- UxuA_2ddglcn_cplx -> H2O + 2ddglcn + UxuA_mono_inact. MNNH_UxuA_C, no gene assigned.
- UxuA_mono_inact -> UxuA_mono + DM_UxuA_mono_ProtM_min_slack + DM_UxuA_mono_ProtM_max_slack. UxuA_DREC, no gene assigned.
- UxuA_mono + DM_UxuA_mono_ProtM_min_slack + 100000 DM_UxuA_mono_ProtM_max_slack ->. DM_UxuA_mono, no gene assigned.
- b3115_def_map_cplx + 6 H2O -> Def_mono_inact + Map_mono_inact + arg-L + b3115 [mitochondrion] + for + glu-L + lys-L + 2 met-L. b3115_maturation2, no gene assigned.
- b3124_def_map_cplx + 29 H2O -> Def_mono_inact + Map_mono_inact + 2 ala-L + 4 arg-L + 3 asn-L + b3124 [mitochondrion] + cys-L + for + glu-L + 3 gly + his-L + ile-L + 2 leu-L + lys-L + 2 met-L + 2 pro-L + ser-L + thr-L + tyr-L + 2 val-L. b3124_maturation2, no gene assigned.
- b3164_m_GroEL.(7)ATP.transGroES + 7 H2O -> Pnp_GroEL.(7)ADP.transGroES + 7 H+ + 7 Phosphate. b3164_fold_GroEL/ES_2, no gene assigned.
- Pnp_GroEL.(7)ADP.transGroES -> GroEL.(7)ADP.transGroES + Pnp_mono. b3164_fold_GroEL/ES_3, no gene assigned.
- 3 Pnp_mono <-> Pnp_trim. PNPase_TRIM, no gene assigned.
- b3164_def_cplx + 24 H2O -> Def_mono_inact + ala-L + 6 arg-L + asn-L + asp-L + b3164 [mitochondrion] + cys-L + for + gly + 2 ile-L + 2 leu-L + 2 lys-L + 2 ser-L + 2 thr-L + tyr-L + val-L. b3164_maturation2, no gene assigned.
- b3168_m_GroEL.(7)ATP.transGroES + 7 H2O -> InfB_GroEL.(7)ADP.transGroES + 7 H+ + 7 Phosphate. b3168_fold_GroEL/ES_2, no gene assigned.
- InfB_GroEL.(7)ADP.transGroES -> GroEL.(7)ADP.transGroES + InfB_mono. b3168_fold_GroEL/ES_3, no gene assigned.
- InfB_mono + GTP C10H12N5O14P3 + H2O -> IF2-GDP + H+ + Phosphate. IF2_FORM, no gene assigned.
- b3170_def_map_cplx + 12 H2O -> Def_mono_inact + Map_mono_inact + b3170 [mitochondrion] + for + gln-L + 2 glu-L + 2 leu-L + lys-L + 2 met-L + ser-L + 2 thr-L. b3170_maturation2, no gene assigned.
- b3181_m_GroEL.(7)ATP.transGroES + 7 H2O -> GreA_GroEL.(7)ADP.transGroES + 7 H+ + 7 Phosphate. b3181_fold_GroEL/ES_2, no gene assigned.
- GreA_GroEL.(7)ADP.transGroES -> GreA_mono + GroEL.(7)ADP.transGroES. b3181_fold_GroEL/ES_3, no gene assigned.
- GreA_mono + GreB_mono + Mfd_mono + NusA_mono + NusG_mono + Rho_hexa + RpoZ_mono + transcr_ini_TU0-2101_cplx <-> transcr_elo_TU0-2101_cplx. tscr_elo_TU0-2101_ini_rho_dep, no gene assigned.
- 563 ATP C10H12N5O13P3 + 605 CTP C9H12N3O14P3 + 711 GTP C10H12N5O14P3 + 3 H2O + transcr_elo_TU0-2101_cplx + 629 UTP C9H11N2O15P3 -> GreA_mono_inact + GreB_mono_inact + Mfd_mono_inact + NusA_mono_inact + NusG_mono_inact + Rho_hexa_inact + RpoZ_mono_inact + TU0-2101_DNA_neu + TU0-2101_mRNA + 3 ADP C10H12N5O10P2 + 3 H+ + hRNAP_inact + 3 Phosphate + 2505 Diphosphate. tscr_elo_term_TU0-2101_rho_dep, no gene assigned.
- TU0-2101_DNA_neu -> TU0-2101_DNA_act. TU0-2101_DNA_act_bind, no gene assigned.
- RNAP_70 + TU0-2101_DNA_act + 3 ATP C10H12N5O13P3 + 4 CTP C9H12N3O14P3 + 6 GTP C10H12N5O14P3 + 3 UTP C9H11N2O15P3 -> RpoD_mono_inact + 15 Diphosphate + transcr_ini_TU0-2101_cplx. tscr_ini_TU0-2101, no gene assigned.
- RNase_III_dim + TU0-2101_mRNA <-> TU0-2101_mRNA_cleav_cplx. TU0-2101_cleavage_cplx, no gene assigned.
- TU0-2101_mRNA_cleav_cplx + 150 H2O -> RNase_III_dim_inact + 33 AMP C10H12N5O7P + b0850_mRNA + b0851_mRNA + b0852_v1_mRNA + b0853_v1_mRNA + 31 CMP C9H12N3O8P + 39 GMP C10H12N5O8P + 150 H+ + 44 UMP C9H11N2O9P. TU0-2101_cleavage, no gene assigned.
- b0850_mRNA -> b0850_mRNA_1. b0850_mRNA_CONV, no gene assigned.
- b0850_mRNA_1 + fmet_tRNA_met + H2O + rib_30_ini + rib_50 -> IF1_inact + IF2-GDP + IF3_inact + H+ + Phosphate + rib_ini_b0850_1. tl_ini_b0850_1_rib, no gene assigned.
- b0850_mRNA_1 + 2 fmet_tRNA_met + 2 H2O + 2 rib_30_ini + 2 rib_50 -> 2 IF1_inact + 2 IF2-GDP + 2 IF3_inact + 2 H+ + 2 Phosphate + rib_ini_b0850_2. tl_ini_b0850_2_rib, no gene assigned.
- b0850_mRNA_1 + 5 fmet_tRNA_met + 5 H2O + 5 rib_30_ini + 5 rib_50 -> 5 IF1_inact + 5 IF2-GDP + 5 IF3_inact + 5 H+ + 5 Phosphate + rib_ini_b0850_5. tl_ini_b0850_5_rib, no gene assigned.
- b0851_mRNA -> b0851_mRNA_1. b0851_mRNA_CONV, no gene assigned.
- b0851_mRNA_1 + 14 fmet_tRNA_met + 14 H2O + 14 rib_30_ini + 14 rib_50 -> 14 IF1_inact + 14 IF2-GDP + 14 IF3_inact + 14 H+ + 14 Phosphate + rib_ini_b0851_14. tl_ini_b0851_14_rib, no gene assigned.
- b0851_mRNA_1 + fmet_tRNA_met + H2O + rib_30_ini + rib_50 -> IF1_inact + IF2-GDP + IF3_inact + H+ + Phosphate + rib_ini_b0851_1. tl_ini_b0851_1_rib, no gene assigned.
- b0851_mRNA_1 + 7 fmet_tRNA_met + 7 H2O + 7 rib_30_ini + 7 rib_50 -> 7 IF1_inact + 7 IF2-GDP + 7 IF3_inact + 7 H+ + 7 Phosphate + rib_ini_b0851_7. tl_ini_b0851_7_rib, no gene assigned.
- b0852_v1_mRNA -> b0852_mRNA_1. b0852_v1_mRNA_CONV, no gene assigned.
- b0852_mRNA_1 + 17 fmet_tRNA_met + 17 H2O + 17 rib_30_ini + 17 rib_50 -> 17 IF1_inact + 17 IF2-GDP + 17 IF3_inact + 17 H+ + 17 Phosphate + rib_ini_b0852_17. tl_ini_b0852_17_rib, no gene assigned.
- b0852_mRNA_1 + fmet_tRNA_met + H2O + rib_30_ini + rib_50 -> IF1_inact + IF2-GDP + IF3_inact + H+ + Phosphate + rib_ini_b0852_1. tl_ini_b0852_1_rib, no gene assigned.
- b0852_mRNA_1 + 8 fmet_tRNA_met + 8 H2O + 8 rib_30_ini + 8 rib_50 -> 8 IF1_inact + 8 IF2-GDP + 8 IF3_inact + 8 H+ + 8 Phosphate + rib_ini_b0852_8. tl_ini_b0852_8_rib, no gene assigned.
- b0853_v1_mRNA -> b0853_mRNA_1. b0853_v1_mRNA_CONV, no gene assigned.
- b0853_mRNA_1 + fmet_tRNA_met + H2O + rib_30_ini + rib_50 -> IF1_inact + IF2-GDP + IF3_inact + H+ + Phosphate + rib_ini_b0853_1. tl_ini_b0853_1_rib, no gene assigned.
- b0853_mRNA_1 + 4 fmet_tRNA_met + 4 H2O + 4 rib_30_ini + 4 rib_50 -> 4 IF1_inact + 4 IF2-GDP + 4 IF3_inact + 4 H+ + 4 Phosphate + rib_ini_b0853_4. tl_ini_b0853_4_rib, no gene assigned.
- b0853_mRNA_1 + 9 fmet_tRNA_met + 9 H2O + 9 rib_30_ini + 9 rib_50 -> 9 IF1_inact + 9 IF2-GDP + 9 IF3_inact + 9 H+ + 9 Phosphate + rib_ini_b0853_9. tl_ini_b0853_9_rib, no gene assigned.
- GreA_mono + GreB_mono + Mfd_mono + NusA_mono + NusG_mono + Rho_hexa + RpoZ_mono + transcr_ini_TU0-2121_cplx <-> transcr_elo_TU0-2121_cplx. tscr_elo_TU0-2121_ini_rho_dep, no gene assigned.
- 317 ATP C10H12N5O13P3 + 346 CTP C9H12N3O14P3 + 424 GTP C10H12N5O14P3 + 3 H2O + transcr_elo_TU0-2121_cplx + 367 UTP C9H11N2O15P3 -> GreA_mono_inact + GreB_mono_inact + Mfd_mono_inact + NusA_mono_inact + NusG_mono_inact + Rho_hexa_inact + RpoZ_mono_inact + TU0-2121_DNA_neu + TU0-2121_mRNA + 3 ADP C10H12N5O10P2 + 3 H+ + hRNAP_inact + 3 Phosphate + 1451 Diphosphate. tscr_elo_term_TU0-2121_rho_dep, no gene assigned.
- TU0-2121_DNA_neu -> TU0-2121_DNA_act. TU0-2121_DNA_act_bind, no gene assigned.